Cecum.out.p_ctg.gfa.seq.fa.len.circular.fa.152 (ParkinsonLab/ChickenGIT_modeling): guanosine deoxyribonucleotides de novo biosynthesis II
Organism: an organism or community that the file does not name
4 reactions and 1 gene.

reaction | equation | compartment | EC | gene rule | PMID
rxn90013_c0: Anaerobic Adenosine desoxribonucleotide-triphosphate reductase | H+ + ATP + Formate => CO2 + H2O + dATP | cytosol | 1.1.98.6 | Cecum_out_p_ctg_gfa_seq_fa_len_circular__1490487_1488370 | -
rxn90014_c0: Anaerobic Cytosine desoxribonucleotide-triphosphate reductase | H+ + Formate + CTP => CO2 + H2O + dCTP | cytosol | 1.1.98.6 | Cecum_out_p_ctg_gfa_seq_fa_len_circular__1490487_1488370 | -
rxn90015_c0: Anaerobic Guanine desoxribonucleotide-triphosphate reductase | H+ + Formate + GTP => CO2 + H2O + dGTP | cytosol | 1.1.98.6 | Cecum_out_p_ctg_gfa_seq_fa_len_circular__1490487_1488370 | -
rxn90016_c0: Anaerobic Uridine desoxribonucleotide-triphosphate reductase | H+ + Formate + UTP => CO2 + H2O + dUTP | cytosol | 1.1.98.6 | Cecum_out_p_ctg_gfa_seq_fa_len_circular__1490487_1488370 | -